1437453.6 (emmamglass/ProbioticsAndWomensHealth): Naphthalene degradation
Organism: Streptomyces leeuwenhoekii
5 reactions and 12 genes.
The model file names no subsystems; reactions are grouped by the subsystem or pathway that their identifiers have in BiGG, VMH, KEGG or MetaCyc, so a group may be only a fragment of its pathway.
Gene identifiers with a prefix, such as cthd:CDO33_11240, appear to be sequence matches in KEGG and can belong to other species.

- (2-Naphthyl)methanol + NAD ⇌ 2-Naphthaldehyde + NADH + H+ in the cytosol. Alcohol:Nad+ Oxidoreductase (EC 1.1.1.1), encoded by cthd:CDO33_11240 or ret:RHE_CH00460 or sle:sle_65540 or sle:sle_54110 or msm:MSMEG_6616 or esi:Exig_1536 or bul:BW21_1944 or sma:SAVERM_5335 or lbj:LBJ_2359 or mdx:BTO20_12475.
- 1-Naphthalenemethanol + NAD ⇌ 1-Naphthaldehyde + NADH + H+ in the cytosol. 1-Hydroxymethylnaphthalene:Nad+ Oxidoreductase (EC 1.1.1.1), encoded by cthd:CDO33_11240 or ret:RHE_CH00460 or sle:sle_65540 or sle:sle_54110 or msm:MSMEG_6616 or esi:Exig_1536 or bul:BW21_1944 or sma:SAVERM_5335 or lbj:LBJ_2359 or mdx:BTO20_12475.
- m-Cresotic acid + NADH + O2 + 2 H+ → H2O + NAD + CO2 + 4-Methylcatechol in the cytosol. Salicylate,Nadh:Oxygen Oxidoreductase (1-Hydroxylating,Decarboxylating) (EC 1.14.13.1), encoded by nno:NONO_c50170 or sand:H3309_14000.
- 3-Methylsalicylate + NADH + O2 + 2 H+ → H2O + NAD + CO2 + 3-Methylcatechol in the cytosol. Salicylate,Nadh:Oxygen Oxidoreductase (1-Hydroxylating,Decarboxylating) (EC 1.14.13.1), encoded by nno:NONO_c50170 or sand:H3309_14000.
- 4-Hydroxymethylsalicylate + NADH + O2 + 2 H+ → 4-Hydroxymethylcatechol + H2O + NAD + CO2 in the cytosol. Salicylate,Nadh:Oxygen Oxidoreductase (1-Hydroxylating,Decarboxylating) (EC 1.14.13.1), encoded by nno:NONO_c50170 or sand:H3309_14000.

Genes: cthd:CDO33_11240, ret:RHE_CH00460, sle:sle_65540, sle:sle_54110, msm:MSMEG_6616, esi:Exig_1536, bul:BW21_1944, sma:SAVERM_5335, lbj:LBJ_2359, mdx:BTO20_12475, nno:NONO_c50170, sand:H3309_14000